Path2Models BMID000000141160: Glycerophospholipid metabolism
Organism: Campylobacter hominis (strain ATCC BAA-381 / LMG 19568 / NCTC 13146 / CH001A)
20 reactions and 25 genes.
The model assigns no subsystems; reactions are grouped by the KEGG pathway of their KEGG reaction, so a group may be only a fragment of its pathway. Arrows are two-way because the pipeline did not curate directions.

1. CDP-diacylglycerol:L-serine 3-phosphatidyltransferase, EC 2.7.8.8
   H(+) + CMP + 3-sn-phosphatidyl-L-serine ⇌ a CDP-diacylglycerol + L-serine  (intracellular)
   Genes: CHAB381_0490 or MetaCyc_GHCX_495_MONOMER

2. CTP:phosphatidate cytidyltransferase, EC 2.7.7.41
   H(+) + diphosphate(3-) + a CDP-diacylglycerol ⇌ H(+) + a 1,2-diacylglycerol-3-phosphate + CTP(3-)  (intracellular)
   Genes: CHAB381_0122 or MetaCyc_GHCX_125_MONOMER

3. acyl-CoA:1-acyl-sn-glycerol-3-phosphate 2-O-acyltransferase, EC 2.3.1.51
   a 1,2-diacylglycerol-3-phosphate + CoA ⇌ 1-acyl-sn-glycerol 3-phosphate + acyl-CoA  (intracellular)
   Genes: CHAB381_0843 or MetaCyc_GHCX_847_MONOMER

4. acyl-CoA:sn-glycerol-3-phosphate 1-O-acyltransferase, EC 2.3.1.15
   CoA + 1-acyl-sn-glycerol 3-phosphate ⇌ acyl-CoA + sn-glycerol 3-phosphate(2-)  (intracellular)
   Genes: CHAB381_1491 or CHAB381_1504 or MetaCyc_GHCX_1495_MONOMER

5. sn-Glycerol-3-phosphate:NAD+ 2-oxidoreductase, EC 1.1.1.261, 1.1.1.8, 1.1.1.94
   H(+) + NADH(2-) + glycerone phosphate ⇌ sn-glycerol 3-phosphate(2-) + NAD(+)  (intracellular)
   Genes: CHAB381_0943

6. sn-Glycerol-3-phosphate:NADP+ 2-oxidoreductase, EC 1.1.1.261, 1.1.1.94
   H(+) + NADPH + glycerone phosphate ⇌ NADP(+) + sn-glycerol 3-phosphate(2-)  (intracellular)
   Genes: CHAB381_0943 or MetaCyc_GHCX_947_MONOMER

7. Phosphatidylglycerophosphate phosphohydrolase, EC 3.1.3.27
   H2O + 3-(3-sn-phosphatidyl)-sn-glycerol 1-phosphate ⇌ sn-glycerol 3-phosphate(2-) + phosphate  (intracellular)
   Genes: CHAB381_0994 or MetaCyc_GHCX_998_MONOMER

8. CDP-diacylglycerol:sn-glycerol-3-phosphate 3-phosphatidyltransferase, EC 2.7.8.5
   H(+) + CMP + 3-(3-sn-phosphatidyl)-sn-glycerol 1-phosphate ⇌ a CDP-diacylglycerol + sn-glycerol 3-phosphate(2-)  (intracellular)
   Genes: CHAB381_0585 or MetaCyc_GHCX_590_MONOMER

9. ATP:1,2-diacylglycerol 3-phosphotransferase, EC 2.7.1.107
   H(+) + a 1,2-diacylglycerol-3-phosphate + ADP ⇌ ATP + 1,2-diacyl-sn-glycerol  (intracellular)
   Genes: CHAB381_0614 or MetaCyc_GHCX_619_MONOMER

10. 1,2-diacyl-sn-glycerol 3-phosphate phosphohydrolase, EC 3.1.3.4, 3.1.3.81
   1,2-diacyl-sn-glycerol + phosphate ⇌ a 1,2-diacylglycerol-3-phosphate + H2O  (intracellular)
   Genes: CHAB381_0614

11. CTP:1,2-diacyl-sn-glycerol 3-phosphotransferase, EC 2.7.1.174
   H(+) + a 1,2-diacylglycerol-3-phosphate + CDP ⇌ 1,2-diacyl-sn-glycerol + CTP(3-)  (intracellular)
   Genes: CHAB381_0614

12. L-1-phosphatidylethanolamine:L-serine phosphatidyltransferase, EC 2.7.8.29
   ethanolamine + 3-sn-phosphatidyl-L-serine ⇌ sn-glycero-3-phosphoethanolamine zwitterion + L-serine  (intracellular)
   Genes: CHAB381_1384

13. Phosphatidylethanolamine 2-acylhydrolase, EC 3.1.1.4
   H2O + sn-glycero-3-phosphoethanolamine zwitterion ⇌ H(+) + fatty acid anion + 1-acyl-sn-glycero-3-phosphoethanolamine  (intracellular)
   Genes: CHAB381_0126 or MetaCyc_GHCX_129_MONOMER

14. Phosphatidylcholine 1-acylhydrolase, EC 3.1.1.32
   H(+) + 2-acylglycerophosphocholine + fatty acid anion ⇌ H(+) + a 1,2-diacyl-sn-glycero-3-phosphocholine + H2O  (intracellular)
   Genes: CHAB381_0126

15. Phosphatidylcholine 2-acylhydrolase, EC 3.1.1.4
   H(+) + fatty acid anion + 1-acylglycerophosphocholine ⇌ H(+) + a 1,2-diacyl-sn-glycero-3-phosphocholine + H2O  (intracellular)
   Genes: CHAB381_0126 or MetaCyc_GHCX_129_MONOMER or MetaCyc_GHCX_346_MONOMER

16. Phosphatidylserine 1-acylhydrolase, EC 3.1.1.32
   H2O + 3-sn-phosphatidyl-L-serine ⇌ 2-acyl-sn-glycero-3-phosphoserine + fatty acid anion  (intracellular)
   Genes: CHAB381_0126

17. Phosphatidylethanolamine 1-acylhydrolase, EC 3.1.1.32
   H2O + sn-glycero-3-phosphoethanolamine zwitterion ⇌ H(+) + fatty acid anion + 2-acyl-sn-glycero-3-phosphoethanolamine  (intracellular)
   Genes: CHAB381_0126

18. 2-Acyl-sn-glycero-3-phosphoethanolamine O-acyltransferase, EC 2.3.1.40
   2-acyl-sn-glycero-3-phosphoethanolamine + acyl-[acyl-carrier protein] ⇌ sn-glycero-3-phosphoethanolamine zwitterion + holo-[acyl-carrier protein]  (intracellular)
   Genes: CHAB381_1726 or MetaCyc_GHCX_1731_MONOMER

19. Phsophatidyl-L-serine carboxy-lyase, EC 4.1.1.65
   H(+) + 3-sn-phosphatidyl-L-serine ⇌ CO(2) + sn-glycero-3-phosphoethanolamine zwitterion  (intracellular)
   Genes: CHAB381_1384 or MetaCyc_GHCX_1388_MONOMER

20. Geranylgeranyl diphosphate:sn-glyceryl phosphate geranylgeranyltransferase, EC 2.5.1.41
   diphosphate(3-) + sn-3-O-(geranylgeranyl)glycerol 1-phosphate(2-) ⇌ sn-glycerol 1-phosphate(2-) + Geranylgeranyl diphosphate  (intracellular)
   Genes: MetaCyc_GHCX_326_MONOMER